Unassigned in Escherichia coli str. K-12 substr. MG1655
Subsystem of E. coli pyk5h (JBEI/jqmm), a genome-scale metabolic model of Escherichia coli str. K-12 substr. MG1655. It holds 9 reactions and 11 genes.

- trans Aconitate + S Adenosyl L methionine => E 3 carboxy 2 pentenedioate 6 methyl ester + S Adenosyl L homocysteine in the cytosol. Trans-aconitate methyltransferase (EC 2.1.1.144), encoded by tam.
- ATP + H2O => ADP + H + Phosphate in the cytosol. ATP maintenance requirement (EC 3.6.1.15, 3.6.1.3, 3.6.1.5), no gene assigned.
- Betaine aldehyde + H2O + Nicotinamide adenine dinucleotide => Glycine betaine + 2 H + Nicotinamide adenine dinucleotide reduced in the cytosol. Betaine-aldehyde dehydrogenase (EC 1.2.1.8), encoded by betB.
- Betaine aldehyde + H2O + Nicotinamide adenine dinucleotide phosphate => Glycine betaine + 2 H + Nicotinamide adenine dinucleotide phosphate reduced in the cytosol. Betaine-aldehyde dehydrogenase (EC 1.2.1.8), encoded by betB.
- 2 Hydrogen peroxide => 2 H2O + O2 in the cytosol. Catalase (EC 1.11.1.21, 1.11.1.6), encoded by katE or katG.
- Hydrogen cyanide CHN + Thiosulfate => H + Sulfite + Thiocyanate CNS in the cytosol. Cyanide sulfurtransferase (EC 2.8.1.1), encoded by glpE.
- CO2 + H2O <=> H + Bicarbonate in the cytosol. HCO3 equilibration reaction (EC 4.2.1.1), encoded by cynT or can.
- ATP + H2O + Selenide HSe => AMP + Phosphate + Selenophosphate in the cytosol. Selenophosphate synthase (EC 2.7.9.3), encoded by selD.
- 2 H + 2 Superoxide anion => Hydrogen peroxide + O2 in the cytosol. Superoxide dismutase (EC 1.15.1.1), encoded by sodA or sodB or sodC.